Caprolactam degradation - Streptomyces sp. RPA4-5
KEGG pathway srpa00930
Organism: Streptomyces sp. RPA4-5 (Prokaryotes > Bacteria > Actinomycetota > Streptomyces)
The steps and any description are KEGG's general ones. This genome's genes are matched to them by orthology.
Only part of this genome's gene assignments is listed here.
Class: Metabolism > Xenobiotics biodegradation and metabolism

## Reactions
* 5-Carboxy-2-pentenoyl-CoA => (3S)-3-Hydroxyadipyl-CoA. 5-Carboxy-2-pentenoyl-CoA + H2O <=> (3S)-3-Hydroxyadipyl-CoA (R06942, EC 4.2.1.17). Catalysed by enoyl-CoA hydratase: HEP86_28040; 3-hydroxyacyl-CoA dehydrogenase / enoyl-CoA hydratase / 3-hydroxybutyryl-CoA epimerase: HEP86_33555.
* (3S)-3-Hydroxyadipyl-CoA => 3-Oxoadipyl-CoA. (3S)-3-Hydroxyadipyl-CoA + NAD+ <=> 3-Oxoadipyl-CoA + NADH + H+ (R06941, EC 1.1.1.35). Catalysed by 3-hydroxyacyl-CoA dehydrogenase / enoyl-CoA hydratase / 3-hydroxybutyryl-CoA epimerase: HEP86_33555.
